One subsystem of iSynCJ816_STAR (GabYvonDurocher/etcGEMs), a genome-scale metabolic model of an organism or community that the file does not name: 3 reactions and 2 genes.
The model file names no subsystems; reactions are grouped by the subsystem or pathway that their identifiers have in BiGG, VMH, KEGG or MetaCyc, so a group may be only a fragment of its pathway.

reaction | equation | compartment | EC | gene rule | PMID
4 Hydroxyphenylpyruvateoxygen oxidoreductase | 3-(4-Hydroxyphenyl)pyruvate [cytosol] + O2 [cytosol] + 0.00157639 prot_pool pseudometabolite for unmeasured proteins [autoPACMEN] => CO2 [cytosol] + Homogentisate C8H7O4 [cytosol] | several | 1.13.11.27 | hppD [SGL_RS15355] | -
3,4-Dihydroxyphenylethyleneglycol NAD+ oxidoreductase | 3,4-Dihydroxymandelaldehyde [cytosol] + H+ [cytosol] + NADH [cytosol] + 0.000500779 prot_pool pseudometabolite for unmeasured proteins [autoPACMEN] => 3,4-Dihydroxyphenylethyleneglycol [cytosol] + NAD+ [cytosol] | several | 1.1.1.1 | SGL_RS04900 | -
3,4-Dihydroxyphenylethyleneglycol NAD+ oxidoreductase | 3,4-Dihydroxyphenylethyleneglycol [cytosol] + NAD+ [cytosol] + 0.00253301 prot_pool pseudometabolite for unmeasured proteins [autoPACMEN] => 3,4-Dihydroxymandelaldehyde [cytosol] + H+ [cytosol] + NADH [cytosol] | several | 1.1.1.1 | SGL_RS04900 | -

Subsystem: Tyrosine metabolism